One subsystem of SRR9220470.asm1 (Gibbons-Lab/2021_microbiome_course_data), a genome-scale metabolic model of an organism or community that the file does not name: 3 reactions and 3 genes.
The model file names no subsystems; reactions are grouped by the subsystem or pathway that their identifiers have in BiGG, VMH, KEGG or MetaCyc, so a group may be only a fragment of its pathway.

1. E N-acetyl-L,L-diaminopimelate aminotransferase, EC 2.6.1.-
   L-Glutamate + N-Acetyl-L-2-amino-6-oxopimelate <=> 2-Oxoglutarate + N6-Acetyl-LL-2,6-diaminoheptanedioate  (cytosol)
   Genes: k141_2_514

2. N-acetyl-L,L-diaminopimelate deacetylase, EC 3.5.1.47
   H2O + N6-Acetyl-LL-2,6-diaminoheptanedioate <=> LL-2,6-Diaminoheptanedioate + Acetate  (cytosol)
   Genes: k141_13_20

3. Dihydrodipicolinate reductase (NADH) reversible, EC 1.3.1.26
   2,3-Dihydrodipicolinate + H+ + NADH => NAD+ + 2,3,4,5-Tetrahydrodipicolinate  (cytosol)
   Genes: k141_14_24

Subsystem: Lysine biosynthesis